Reactions with no subsystem in Lactobacillus sp. UMNPBX13 (part 1 of 2)
Subsystem of Lactobacillus sp. UMNPBX13 (Tjmoutinho/Lactobacillus), a genome-scale metabolic model of Lactobacillus sp. UMNPBX13. It holds 281 reactions and 208 genes.

1. N-Acyl-L-aspartate amidohydrolase (rxn00390_c), EC 3.5.1.15
   H2O + N-Acyl-L-aspartate <=> L-Aspartate + Carboxylic acid  (cytosol)
   Genes: 2042034_._3_._peg_._846

2. aminopeptidase (rxn12637_c), EC 3.4.13.18
   H2O + gly-asp-L <=> Glycine + L-Aspartate  (cytosol)
   Genes: 2042034_._3_._peg_._1386 or 2042034_._3_._peg_._2127

3. Gly-Phe aminopeptidase (rxn12846_c), EC 3.4.11.2
   H2O + Gly-Phe <=> Glycine + L-Phenylalanine  (cytosol)
   Genes: 2042034_._3_._peg_._1386 or 2042034_._3_._peg_._2127

4. aminopeptidase (rxn12641_c), EC 3.4.13.18
   H2O + L-alanylglycine <=> Glycine + L-Alanine  (cytosol)
   Genes: 2042034_._3_._peg_._1386 or 2042034_._3_._peg_._2127

5. Gly-Try aminopeptidase (rxn12847_c), EC 3.4.11.2
   H2O + Gly-Tyr <=> Glycine + L-Tyrosine  (cytosol)
   Genes: 2042034_._3_._peg_._1386 or 2042034_._3_._peg_._2127

6. aminopeptidase (rxn12646_c), EC 3.4.13.18
   H2O + Gly-Gln <=> Glycine + L-Glutamine  (cytosol)
   Genes: 2042034_._3_._peg_._1386 or 2042034_._3_._peg_._2127

7. Gly-Cys aminopeptidase (rxn12844_c), EC 3.4.11.2
   H2O + Gly-Cys <=> Glycine + L-Cysteine  (cytosol)
   Genes: 2042034_._3_._peg_._1386 or 2042034_._3_._peg_._2127

8. methionyl aminopeptidase (rxn12634_c)
   H2O + gly-glu-L <=> L-Glutamate + Glycine  (cytosol)
   Genes: 2042034_._3_._peg_._1386 or 2042034_._3_._peg_._2127

9. 10-Formyltetrahydrofolate:L-glutamate ligase (ADP-forming) (rxn01210_c), EC 6.3.2.12, 6.3.2.17
   ATP + L-Glutamate + 10-Formyltetrahydrofolate => ADP + Phosphate + H+ + 10-Formyl-THF-L-glutamate  (cytosol)
   Genes: (2042034_._3_._peg_._752 or 2042034_._3_._peg_._930) and (2042034_._3_._peg_._752 or 2042034_._3_._peg_._930)

10. methionyl aminopeptidase (rxn12640_c)
   H2O + ala-L-glu-L <=> L-Glutamate + L-Alanine  (cytosol)
   Genes: 2042034_._3_._peg_._1386 or 2042034_._3_._peg_._2127

11. 4-Hydroxy-L-glutamate:2-oxoglutarate aminotransferase (rxn02339_c), EC 2.6.1.23
   2-Oxoglutarate + 4-Hydroxy-L-glutamate <=> L-Glutamate + 4-Hydroxy-2-oxoglutarate  (cytosol)
   Genes: 2042034_._3_._peg_._121 or 2042034_._3_._peg_._1387 or 2042034_._3_._peg_._1436

12. ATP:L-glutamate 1-phosphotransferase (rxn00181_c), EC 2.7.2.13
   ATP + L-Glutamate + H+ <=> ADP + L-Glutamyl 1-phosphate  (cytosol)
   Genes: 2042034_._3_._peg_._45

13. GramPositiveBiomass auto biomass (bio1)
   41.2914 ATP + 0.00793966 NAD + 0.00793966 NADP + 0.00793966 CoA + 0.00793966 FAD + 0.00793966 Pyridoxal phosphate + 0.00793966 S-Adenosyl-L-methionine + 0.261005 L-Glutamate + 0.00793966 Heme + 0.00793966 Mn2+ + 0.409331 Glycine + 0.00793966 Zn2+ + 0.267561 L-Alanine + 0.0424026 GTP + 0.323695 L-Lysine + 0.148326 L-Aspartate + 0.00793966 GSH + 0.00793966 Sulfate + 0.193398 L-Arginine + 0.0261242 CTP + 0.261005 L-Glutamine + 0.216753 L-Serine + 0.00793966 TPP + 0.00793966 Cu2+ + 0.113498 L-Methionine + 0.0282247 UTP + 0.00793966 Ca2+ + 0.0544956 L-Tryptophan + 0.176189 L-Phenylalanine + 41.257 H+ + 0.11104 L-Tyrosine + 0.056954 L-Cysteine + 0.00793966 Tetrahydrofolate + 0.00793966 Cl- + 0.34746 L-Leucine + 0.0164511 dATP + 0.00793966 Putrescine + 0.0819482 L-Histidine + 0.161028 L-Proline + 0.148326 L-Asparagine + 0.00793966 Co2+ + 0.307716 L-Valine + 0.186842 L-Threonine + 0.00793966 Calomide + 0.00793966 10-Formyltetrahydrofolate + 0.00793966 K+ + 0.00793966 Riboflavin + 0.0104254 dGTP + 0.00793966 Mg + 0.00793966 Spermidine + 0.270429 L-Isoleucine + 0.00793966 5-Methyltetrahydrofolate + 0.0104254 dCTP + 0.0164511 TTP + 0.00793966 Siroheme + 0.00180606 Bactoprenyl diphosphate + 0.00793966 Fe2+ + 0.00793966 fe3 + 0.00180606 tcam + 0.00793966 ACP + 0.00793966 2-Demethylmenaquinone 8 + 0.00793966 Menaquinone 8 + 0.00858713 phosphatidylethanolamine dioctadecanoyl + 0.00858713 Phosphatidylglycerol dioctadecanoyl + 0.00793966 Ubiquinone-8 + 0.00180606 Peptidoglycan polymer (n subunits) + 0.00180606 glycerol teichoic acid (n=45), linked, unsubstituted + 0.00180606 glycerol teichoic acid (n=45), linked, D-ala substituted + 0.00180606 glycerol teichoic acid (n=45), linked, glucose substituted + 0.00858713 Diisoheptadecanoylphosphatidylethanolamine + 0.00858713 Dianteisoheptadecanoylphosphatidylethanolamine + 0.00858713 Diisoheptadecanoylphosphatidylglycerol + 0.00858713 Dianteisoheptadecanoylphosphatidylglycerol + 0.00180606 Stearoyllipoteichoic acid (n=24), linked, unsubstituted + 0.00180606 Isoheptadecanoyllipoteichoic acid (n=24), linked, unsubstituted + 0.00180606 Anteisoheptadecanoyllipoteichoic acid (n=24), linked, unsubstituted + 0.00180606 Stearoyllipoteichoic acid (n=24), linked, glucose substituted + 0.00180606 Isoheptadecanoyllipoteichoic acid (n=24), linked, glucose substituted + 0.00180606 Anteisoheptadecanoyllipoteichoic acid (n=24), linked, glucose substituted + 0.00180606 Stearoyllipoteichoic acid (n=24), linked, N-acetyl-D-glucosamine + 0.00180606 Isoheptadecanoyllipoteichoic acid (n=24), linked, N-acetyl-D-glucosamine + 0.00180606 Anteisoheptadecanoyllipoteichoic acid (n=24), linked, N-acetyl-D-glucosamine + 0.00180606 Stearoyllipoteichoic acid (n=24), linked, D-alanine substituted + 0.00180606 Isoheptadecanoyllipoteichoic acid (n=24), linked, D-alanine substituted + 0.00180606 Anteisoheptadecanoyllipoteichoic acid (n=24), linked, D-alanine substituted + 0.00858713 Stearoylcardiolipin (B. subtilis) + 0.00858713 Isoheptadecanoylcardiolipin (B. subtilis) + 0.00858713 Anteisoheptadecanoylcardiolipin (B. subtilis) + Protein biosynthesis + DNA replication + RNA transcription => 45.354 H2O + 41.257 ADP + 41.2491 Phosphate + 0.184899 PPi + 0.00793966 Dimethylbenzimidazole + 0.00793966 Cobinamide + Biomass + 0.00793966 apo-ACP + 0.00722423 Peptidoglycan polymer (n-1 subunits)  (cytosol)

14. Peptidoglycan subunit synthesis (rxn10199_c)
   Undecaprenyl-diphospho-N-acetylmuramoyl--N-acetylglucosamine-L-ala-D-glu-meso-2-6-diaminopimeloyl-D-ala-D-ala + Peptidoglycan polymer (n-1 subunits) <=> Bactoprenyl diphosphate + Peptidoglycan polymer (n subunits)  (cytosol)
   Genes: 2042034_._3_._peg_._1348 or 2042034_._3_._peg_._544

15. Teichoic acid (unsubstituted) export (rxn10194_c), EC 3.6.3.40
   Prenol-45n teichoic acid + Peptidoglycan polymer (n-1 subunits) => H+ + Undecaprenylphosphate + glycerol teichoic acid (n=45), linked, unsubstituted  (cytosol)

16. Teichoic acid (D-alanine substituted) export (rxn10196_c), EC 3.6.3.40
   Prenol-45n teichoic acid-alanine substituted + Peptidoglycan polymer (n-1 subunits) => H+ + Undecaprenylphosphate + glycerol teichoic acid (n=45), linked, D-ala substituted  (cytosol)

17. Teichoic acid (glucose substituted) export (rxn10195_c), EC 3.6.3.40
   Prenol-45n teichoic acid-glucose substituted + Peptidoglycan polymer (n-1 subunits) => H+ + Undecaprenylphosphate + glycerol teichoic acid (n=45), linked, glucose substituted  (cytosol)

18. methionyl aminopeptidase (rxn12644_c)
   H2O + ala-L-Thr-L <=> L-Alanine + L-Threonine  (cytosol)
   Genes: 2042034_._3_._peg_._1386 or 2042034_._3_._peg_._2127

19. aminopeptidase (rxn12639_c), EC 3.4.13.18
   H2O + Ala-Gln <=> L-Alanine + L-Glutamine  (cytosol)
   Genes: 2042034_._3_._peg_._1386 or 2042034_._3_._peg_._2127

20. aminopeptidase (rxn12633_c), EC 3.4.13.18
   H2O + ala-L-asp-L <=> L-Alanine + L-Aspartate  (cytosol)
   Genes: 2042034_._3_._peg_._1386 or 2042034_._3_._peg_._2127

21. aminopeptidase (rxn12642_c), EC 3.4.13.18
   H2O + Ala-His <=> L-Alanine + L-Histidine  (cytosol)
   Genes: 2042034_._3_._peg_._1386 or 2042034_._3_._peg_._2127

22. methionyl aminopeptidase (rxn12636_c)
   H2O + H+ + met-L-ala-L <=> L-Alanine + L-Methionine  (cytosol)
   Genes: 2042034_._3_._peg_._1386 or 2042034_._3_._peg_._2127

23. aminopeptidase (rxn12635_c), EC 3.4.13.18
   H2O + Gly-Met <=> Glycine + L-Methionine  (cytosol)
   Genes: 2042034_._3_._peg_._1386 or 2042034_._3_._peg_._2127

24. Gly-Leu aminopeptidase (rxn12845_c), EC 3.4.11.2
   H2O + Gly-Leu <=> Glycine + L-Leucine  (cytosol)
   Genes: 2042034_._3_._peg_._1386 or 2042034_._3_._peg_._2127

25. Glycodeoxycholate amidohydrolase (rxn03094_c), EC 3.5.1.24
   H2O + Glycodeoxycholate <=> Glycine + Deoxycholate  (cytosol)
   Genes: 2042034_._3_._peg_._620 or 2042034_._3_._peg_._740

26. methionyl aminopeptidase (rxn12645_c)
   H2O + gly-asn-L <=> Glycine + L-Asparagine  (cytosol)
   Genes: 2042034_._3_._peg_._1386 or 2042034_._3_._peg_._2127

27. Taurodeoxycholate amidohydrolase (rxn03095_c), EC 3.5.1.24
   H2O + Taurodeoxycholate <=> Taurine + Deoxycholate  (cytosol)
   Genes: 2042034_._3_._peg_._620 or 2042034_._3_._peg_._740

28. thiazole phosphate synthesis (rxn09310_c)
   ATP + L-Tyrosine + L-Cysteine + 1-deoxy-D-xylulose5-phosphate => H2O + CO2 + PPi + AMP + L-Alanine + 2 H+ + 4-Methyl-5--2-phosphoethyl-thiazole + 4-Hydroxy-benzylalcohol  (cytosol)
   Genes: 2042034_._3_._peg_._469

29. O-Acylcarnitine acylhydrolase (rxn06062_c), EC 3.1.1.28
   H2O + O-Acylcarnitine <=> Carboxylic acid + H+ + Carnitine  (cytosol)
   Genes: 2042034_._3_._peg_._1599 or 2042034_._3_._peg_._495

30. rxn07056 (rxn07056_c), EC 3.5.1.1, 3.5.1.12, 3.5.1.19
   H2O + Amide <=> NH3 + Carboxylic acid  (cytosol)
   Genes: 2042034_._3_._peg_._1292

31. palmitoyl-lipoteichoic acid synthesis (n=24), linked, glucose substituted (rxn10298_c), EC 2.4.1.52
   24 UDP-glucose + Palmitoyllipoteichoic acid (n=24), linked, unsubstituted <=> 24 UDP + Palmitoyllipoteichoic acid (n=24), linked, glucose substituted  (cytosol)
   Genes: 2042034_._3_._peg_._1748

32. (S,S)-Butane-2,3-diol:NAD+ oxidoreductase (rxn02632_c)
   NAD + (S,S)-2,3-Butanediol <=> NADH + H+ + (S)-Acetoin  (cytosol)
   Genes: 2042034_._3_._peg_._1710

33. [Acyl-carrier-protein] acetyltransferase (rxn05457_c)
   CoA + Myristoyl-ACP <=> Myristoyl-CoA + ACP  (cytosol)
   Genes: 2042034_._3_._peg_._1159

34. stearyl-ACP:[acyl-carrier-protein] transferase (rxn05459_c), EC 2.3.1.3
   CoA + H+ + Octodecanoyl-ACP <=> strcoa + ACP  (cytosol)
   Genes: 2042034_._3_._peg_._1159

35. 13-methyl-tetra-decanoyl-ACP:[acyl-carrier-protein] transferase (rxn05453_c), EC 2.3.1.0
   CoA + 2 H+ + 13-methyl-tetra-decanoyl-ACP <=> fa3coa + ACP  (cytosol)
   Genes: 2042034_._3_._peg_._1159

36. 2-methylbutanoyl-CoA:[acyl-carrier-protein] transferase (rxn05358_c), EC 2.3.1.0
   2-Methylbutyryl-CoA + ACP <=> CoA + H+ + 2-methylbutyryl-ACP  (cytosol)
   Genes: 2042034_._3_._peg_._1159

37. 4-methyl-3-oxo-hexanoyl-ACP:malonyl-[acyl-carrier-protein] C-acyltransferase (decarboxylating) (rxn05359_c), EC 2.3.1.0
   Malonyl-acyl-carrierprotein- + 2-methylbutyryl-ACP => CO2 + ACP + 4-methyl-3-oxo-hexanoyl-ACP  (cytosol)
   Genes: 2042034_._3_._peg_._1157 and 2042034_._3_._peg_._1161

38. 2-methylpropionyl-CoA:[acyl-carrier-protein] transferase (rxn05408_c), EC 2.3.1.0
   Isobutyryl-CoA + ACP <=> CoA + H+ + isobutyryl-ACP  (cytosol)
   Genes: 2042034_._3_._peg_._1159

39. 2-methylpropionyl-ACP:malonyl-[acyl-carrier-protein] C-acyltransferase (decarboxylating) (rxn05409_c), EC 2.3.1.0
   Malonyl-acyl-carrierprotein- + isobutyryl-ACP => CO2 + ACP + 4-methyl-3-oxo-pentanoyl-ACP  (cytosol)
   Genes: 2042034_._3_._peg_._1157 and 2042034_._3_._peg_._1161

40. 14-methyl-hexa-decanoyl-ACP:[acyl-carrier-protein] transferase (rxn05452_c), EC 2.3.1.0
   CoA + 2 H+ + 14-methyl-hexa-decanoyl-ACP <=> fa12coa + ACP  (cytosol)
   Genes: 2042034_._3_._peg_._1159

41. anteisoheptadecanoyl-1-acylglycerol-3-phosphate O-acyltransferase (rxn10215_c), EC 2.3.1.51
   fa12coa + 1-anteisoheptadecanoyl-sn-glycerol 3-phosphate => CoA + H+ + 1,2-dianteisoheptadecanoyl-sn-glycerol 3-phosphate  (cytosol)

42. anteisoheptadecanoyl-Diacylglycerol kinase (rxn10254_c), EC 2.7.1.107
   ATP + 1,2-Dianteisoheptadecanoyl-sn-glycerol <=> ADP + 1,2-dianteisoheptadecanoyl-sn-glycerol 3-phosphate  (cytosol)
   Genes: 2042034_._3_._peg_._1300

43. anteisoheptadecanoyl-phosphatidate cytidylyltransferase (rxn10221_c), EC 2.7.7.41
   CTP + 1,2-dianteisoheptadecanoyl-sn-glycerol 3-phosphate <=> PPi + H+ + CDP-1,2-dianteisoheptadecanoylglycerol  (cytosol)
   Genes: 2042034_._3_._peg_._1257

44. anteisoheptadecanoyl-CDPdiacylglycerol:sn-glycerol-3-phosphate 3-phosphatidyltransferase (rxn10260_c), EC 2.7.8.5
   Glycerol-3-phosphate + CDP-1,2-dianteisoheptadecanoylglycerol <=> CMP + Dianteisoheptadecanoylphosphatidylglycerophosphate  (cytosol)
   Genes: 2042034_._3_._peg_._919

45. anteisoheptadecanoyl-Phosphatidylglycerophosphate phosphohydrolase (rxn10266_c), EC 3.1.3.27
   H2O + Dianteisoheptadecanoylphosphatidylglycerophosphate => Phosphate + H+ + Dianteisoheptadecanoylphosphatidylglycerol  (cytosol)

46. anteisoheptadecanoyl-cardiolipin synthase (rxn10338_c)
   2 Dianteisoheptadecanoylphosphatidylglycerol => Glycerol + Anteisoheptadecanoylcardiolipin (B. subtilis)  (cytosol)

47. Glycerophosphodiester phosphodiesterase (Glycerophosphoglycerol) (rxn08669_c), EC 3.1.4.46
   H2O + Glycerophosphoglycerol <=> H+ + Glycerol-3-phosphate + Glycerol  (cytosol)
   Genes: 2042034_._3_._peg_._1963

48. isopentadecanoyl-CDPdiacylglycerol:sn-glycerol-3-phosphate 3-phosphatidyltransferase (rxn10262_c), EC 2.7.8.5
   Glycerol-3-phosphate + CDP-1,2-diisopentadecanoylglycerol <=> CMP + Diisopentadecanoylphosphatidylglycerophosphate  (cytosol)
   Genes: 2042034_._3_._peg_._919

49. anteisopentadecanoyl-CDPdiacylglycerol:sn-glycerol-3-phosphate 3-phosphatidyltransferase (rxn10263_c), EC 2.7.8.5
   Glycerol-3-phosphate + CDP-1,2-dianteisopentadecanoylglycerol <=> CMP + Dianteisopentadecanoylphosphatidylglycerophosphate  (cytosol)
   Genes: 2042034_._3_._peg_._919

50. Phosphatidylglycerol synthase (n-C16:0) (rxn09111_c), EC 2.7.8.5
   Glycerol-3-phosphate + CDP-1,2-dihexadecanoylglycerol <=> CMP + Phosphatidylglycerophosphate dihexadecanoyl  (cytosol)
   Genes: 2042034_._3_._peg_._919

51. Phosphatidylglycerol synthase (n-C18:1) (rxn09114_c), EC 2.7.8.5
   Glycerol-3-phosphate + CDP-1,2-dioctadec-11-enoylglycerol <=> CMP + Phosphatidylglycerophosphate dioctadec-11-enoyl  (cytosol)
   Genes: 2042034_._3_._peg_._919

52. isohexadecanoyl-CDPdiacylglycerol:sn-glycerol-3-phosphate 3-phosphatidyltransferase (rxn10264_c), EC 2.7.8.5
   Glycerol-3-phosphate + CDP-1,2-diisohexadecanoylglycerol <=> CMP + Diisohexadecanoylphosphatidylglycerophosphate  (cytosol)
   Genes: 2042034_._3_._peg_._919

53. Phosphatidylglycerol synthase (n-C18:0) (rxn09113_c), EC 2.7.8.5
   Glycerol-3-phosphate + CDP-1,2-dioctadecanoylglycerol <=> CMP + Phosphatidylglycerophosphate dioctadecanoyl  (cytosol)
   Genes: 2042034_._3_._peg_._919

54. Phosphatidylglycerol synthase (n-C14:1) (rxn09110_c), EC 2.7.8.5
   Glycerol-3-phosphate + CDP-1,2-ditetradec-7-enoylglycerol <=> CMP + Phosphatidylglycerophosphate ditetradec-7-enoyl  (cytosol)
   Genes: 2042034_._3_._peg_._919

55. Phosphatidylglycerol synthase (n-C14:0) (rxn09109_c), EC 2.7.8.5
   Glycerol-3-phosphate + CDP-1,2-ditetradecanoylglycerol <=> CMP + Phosphatidylglycerophosphate ditetradecanoyl  (cytosol)
   Genes: 2042034_._3_._peg_._919

56. isoheptadecanoyl-CDPdiacylglycerol:sn-glycerol-3-phosphate 3-phosphatidyltransferase (rxn10259_c), EC 2.7.8.5
   Glycerol-3-phosphate + CDP-1,2-diisoheptadecanoylglycerol <=> CMP + Diisoheptadecanoylphosphatidylglycerophosphate  (cytosol)
   Genes: 2042034_._3_._peg_._919

57. isoheptadecanoyl-Phosphatidylglycerophosphate phosphohydrolase (rxn10265_c), EC 3.1.3.27
   H2O + Diisoheptadecanoylphosphatidylglycerophosphate => Phosphate + H+ + Diisoheptadecanoylphosphatidylglycerol  (cytosol)

58. isoheptadecanoyl-cardiolipin synthase (rxn10337_c)
   2 Diisoheptadecanoylphosphatidylglycerol => Glycerol + Isoheptadecanoylcardiolipin (B. subtilis)  (cytosol)

59. isotetradecanoyl-CDPdiacylglycerol:sn-glycerol-3-phosphate 3-phosphatidyltransferase (rxn10261_c), EC 2.7.8.5
   Glycerol-3-phosphate + CDP-1,2-diisotetradecanoylglycerol <=> CMP + Diisotetradecanoylphosphatidylglycerophosphate  (cytosol)
   Genes: 2042034_._3_._peg_._919

60. Phosphatidylglycerol synthase (n-C12:0) (rxn09108_c), EC 2.7.8.5
   Glycerol-3-phosphate + CDP-1,2-didodecanoylglycerol <=> CMP + Phosphatidylglycerophosphate didodecanoyl  (cytosol)
   Genes: 2042034_._3_._peg_._919

61. Phosphatidylglycerol synthase (n-C16:1) (rxn09112_c), EC 2.7.8.5
   Glycerol-3-phosphate + CDP-1,2-dihexadec-9-enoylglycerol <=> CMP + Phosphatidylglycerophosphate dihexadec-9-enoyl  (cytosol)
   Genes: 2042034_._3_._peg_._919

62. Lysophospholipase L2 (2-acylglycerophosphotidate, n-C18:0) (rxn08822_c), EC 3.1.1.5
   2 H+ + Glycerol-3-phosphate + ocdca => H2O + 2-octadecanoyl-sn-glycerol 3-phosphate  (cytosol)

63. Phospholipase A1 (phosphatidate, n-C18:0) (periplasm) (rxn09128_c), EC 3.1.1.32
   H+ + ocdca + 2-octadecanoyl-sn-glycerol 3-phosphate => H2O + 1,2-dioctadecanoyl-sn-glycerol 3-phosphate  (cytosol)

64. CDP-diacylglycerol synthetase (n-C18:0) (rxn08311_c), EC 2.7.7.41
   CTP + 1,2-dioctadecanoyl-sn-glycerol 3-phosphate <=> PPi + H+ + CDP-1,2-dioctadecanoylglycerol  (cytosol)
   Genes: 2042034_._3_._peg_._1257

65. diacylglycerol kinase (n-C18:0) (rxn08299_c), EC 2.7.1.107
   ATP + 1,2-Diacyl-sn-glycerol dioctadecanoyl <=> ADP + 1,2-dioctadecanoyl-sn-glycerol 3-phosphate  (cytosol)
   Genes: 2042034_._3_._peg_._1300

66. anteisoheptadecanoyl-glycerol-3-phosphate O-acyltransferase (rxn10206_c), EC 2.3.1.15
   Glycerol-3-phosphate + fa12coa => CoA + 1-anteisoheptadecanoyl-sn-glycerol 3-phosphate  (cytosol)

67. isoheptadecanoyl-glycerol-3-phosphate O-acyltransferase (rxn10205_c), EC 2.3.1.15
   Glycerol-3-phosphate + fa11coa => CoA + 1-isoheptadecanoyl-sn-glycerol 3-phosphate  (cytosol)

68. isoheptadecanoyl-1-acylglycerol-3-phosphate O-acyltransferase (rxn10214_c), EC 2.3.1.51
   fa11coa + 1-isoheptadecanoyl-sn-glycerol 3-phosphate => CoA + H+ + 1,2-diisoheptadecanoyl-sn-glycerol 3-phosphate  (cytosol)

69. isoheptadecanoyl-Diacylglycerol kinase (rxn10253_c), EC 2.7.1.107
   ATP + 1,2-Diisoheptadecanoyl-sn-glycerol <=> ADP + 1,2-diisoheptadecanoyl-sn-glycerol 3-phosphate  (cytosol)
   Genes: 2042034_._3_._peg_._1300

70. isoheptadecanoyl-phosphatidate cytidylyltransferase (rxn10220_c), EC 2.7.7.41
   CTP + 1,2-diisoheptadecanoyl-sn-glycerol 3-phosphate <=> PPi + H+ + CDP-1,2-diisoheptadecanoylglycerol  (cytosol)
   Genes: 2042034_._3_._peg_._1257

71. isoheptadecanoyl-CDPdiacylglycerol-serine O-phosphatidyltransferase (rxn10226_c), EC 2.7.8.8
   L-Serine + CDP-1,2-diisoheptadecanoylglycerol => CMP + 2 H+ + Diisoheptadecanoylphosphatidylserine  (cytosol)

72. isoheptadecanoyl-phosphatidylserine decarboxylase (rxn10232_c), EC 4.1.1.65
   2 H+ + Diisoheptadecanoylphosphatidylserine => CO2 + Diisoheptadecanoylphosphatidylethanolamine  (cytosol)

73. anteisoheptadecanoyl-CDPdiacylglycerol-serine O-phosphatidyltransferase (rxn10227_c), EC 2.7.8.8
   L-Serine + CDP-1,2-dianteisoheptadecanoylglycerol => CMP + 2 H+ + Dianteisoheptadecanoylphosphatidylserine  (cytosol)

74. anteisoheptadecanoyl-phosphatidylserine decarboxylase (rxn10233_c), EC 4.1.1.65
   2 H+ + Dianteisoheptadecanoylphosphatidylserine => CO2 + Dianteisoheptadecanoylphosphatidylethanolamine  (cytosol)

75. 12-methyl-tetra-decanoyl-ACP:[acyl-carrier-protein] transferase (rxn05451_c), EC 2.3.1.0
   CoA + 2 H+ + 12-methyl-tetra-decanoyl-ACP <=> fa4coa + ACP  (cytosol)
   Genes: 2042034_._3_._peg_._1159

76. 12-methyl-tridecanoyl-ACP:[acyl-carrier-protein] transferase (rxn05455_c), EC 2.3.1.0
   CoA + 2 H+ + 12-methyl-tridecanoyl-ACP <=> fa1coa + ACP  (cytosol)
   Genes: 2042034_._3_._peg_._1159

77. 15-methyl-hexa-decanoyl-ACP:[acyl-carrier-protein] transferase (rxn05454_c), EC 2.3.1.0
   CoA + 2 H+ + 15-methyl-hexa-decanoyl-ACP <=> fa11coa + ACP  (cytosol)
   Genes: 2042034_._3_._peg_._1159

78. 14-methyl-pentadecanoyl-ACP:[acyl-carrier-protein] transferase (rxn05456_c), EC 2.3.1.0
   CoA + 2 H+ + 14-methyl-pentadecanoyl-ACP <=> fa6coa + ACP  (cytosol)
   Genes: 2042034_._3_._peg_._1159

79. 3-methylbutanoyl-CoA:[acyl-carrier-protein] transferase (rxn05383_c), EC 2.3.1.0
   Isovaleryl-CoA + ACP <=> CoA + H+ + isovaleryl-ACP  (cytosol)
   Genes: 2042034_._3_._peg_._1159

80. 3-methylbutanoyl-ACP:malonyl-[acyl-carrier-protein] C-acyltransferase (decarboxylating) (rxn05384_c), EC 2.3.1.0
   Malonyl-acyl-carrierprotein- + isovaleryl-ACP => CO2 + ACP + 5-methyl-3-oxo-hexanoyl-ACP  (cytosol)
   Genes: 2042034_._3_._peg_._1157 and 2042034_._3_._peg_._1161

81. 5-methyl-3-oxo-hexanoyl-ACP:NADP+ oxidoreductase (rxn05385_c), EC 1.1.1.0
   NADPH + H+ + 5-methyl-3-oxo-hexanoyl-ACP => NADP + 5-methyl-3-hydroxy-hexanoyl-ACP  (cytosol)

82. 5-methyl-3-hydroxy-hexanoyl-ACP hydro-lyase (rxn05386_c), EC 4.2.1.0
   5-methyl-3-hydroxy-hexanoyl-ACP => H2O + 5-methyl-trans-hex-2-enoyl-ACP  (cytosol)

83. 5-methyl-trans-hex-2-enoyl-ACP:NAD+ oxidoreductase (A-specific) (rxn05439_c), EC 1.3.1.0
   NADH + H+ + 5-methyl-trans-hex-2-enoyl-ACP => NAD + 5-methyl-hexanoyl-ACP  (cytosol)
   Genes: 2042034_._3_._peg_._1151

84. 5-methyl-hexanoyl-ACP:malonyl-[acyl-carrier-protein] C-acyltransferase (decarboxylating) (rxn05388_c), EC 2.3.1.0
   Malonyl-acyl-carrierprotein- + 5-methyl-hexanoyl-ACP => CO2 + ACP + 7-methyl-3-oxo-octanoyl-ACP  (cytosol)
   Genes: 2042034_._3_._peg_._1157 and 2042034_._3_._peg_._1161

85. 7-methyl-3-oxo-octanoyl-ACP:NADP+ oxidoreductase (rxn05389_c), EC 1.1.1.0
   NADPH + H+ + 7-methyl-3-oxo-octanoyl-ACP => NADP + 7-methyl-3-hydroxy-octanoyl-ACP  (cytosol)

86. 7-methyl-3-hydroxy-octanoyl-ACP hydro-lyase (rxn05390_c), EC 4.2.1.0
   7-methyl-3-hydroxy-octanoyl-ACP => H2O + 7-methyl-trans-oct-2-enoyl-ACP  (cytosol)

87. 7-methyl-trans-oct-2-enoyl-ACP:NAD+ oxidoreductase (A-specific) (rxn05440_c), EC 1.3.1.0
   NADH + H+ + 7-methyl-trans-oct-2-enoyl-ACP => NAD + 7-methyl-octanoyl-ACP  (cytosol)
   Genes: 2042034_._3_._peg_._1151

88. 7-methyl-octanoyl-ACP:malonyl-[acyl-carrier-protein] C-acyltransferase (decarboxylating) (rxn05392_c), EC 2.3.1.0
   Malonyl-acyl-carrierprotein- + 7-methyl-octanoyl-ACP => CO2 + ACP + 9-methyl-3-oxo-decanoyl-ACP  (cytosol)
   Genes: 2042034_._3_._peg_._1157 and 2042034_._3_._peg_._1161

89. 9-methyl-3-oxo-decanoyl-ACP:NADP+ oxidoreductase (rxn05393_c), EC 1.1.1.0
   NADPH + H+ + 9-methyl-3-oxo-decanoyl-ACP => NADP + 9-methyl-3-hydroxy-decanoyl-ACP  (cytosol)

90. 9-methyl-3-hydroxy-decanoyl-ACP hydro-lyase (rxn05394_c), EC 4.2.1.0
   9-methyl-3-hydroxy-decanoyl-ACP => H2O + 9-methyl-trans-dec-2-enoyl-ACP  (cytosol)

91. 9-methyl-trans-dec-2-enoyl-ACP:NAD+ oxidoreductase (A-specific) (rxn05441_c), EC 1.3.1.0
   NADH + H+ + 9-methyl-trans-dec-2-enoyl-ACP => NAD + 9-methyl-decanoyl-ACP  (cytosol)
   Genes: 2042034_._3_._peg_._1151

92. 9-methyl-decanoyl-ACP:malonyl-[acyl-carrier-protein] C-acyltransferase (decarboxylating) (rxn05396_c), EC 2.3.1.0
   Malonyl-acyl-carrierprotein- + 9-methyl-decanoyl-ACP => CO2 + ACP + 11-methyl-3-oxo-dodecanoyl-ACP  (cytosol)
   Genes: 2042034_._3_._peg_._1157 and 2042034_._3_._peg_._1161

93. 11-methyl-3-oxo-dodecanoyl-ACP:NADP+ oxidoreductase (rxn05397_c), EC 1.1.1.0
   NADPH + H+ + 11-methyl-3-oxo-dodecanoyl-ACP => NADP + 11-methyl-3-hydroxy-dodecanoyl-ACP  (cytosol)

94. 11-methyl-3-hydroxy-dodecanoyl-ACP hydro-lyase (rxn05398_c), EC 4.2.1.0
   11-methyl-3-hydroxy-dodecanoyl-ACP => H2O + 11-methyl-trans-dodec-2-enoyl-ACP  (cytosol)

95. 11-methyl-trans-dodec-2-enoyl-ACP:NAD+ oxidoreductase (A-specific) (rxn05442_c), EC 1.3.1.0
   NADH + H+ + 11-methyl-trans-dodec-2-enoyl-ACP => NAD + 11-methyl-dodecanoyl-ACP  (cytosol)
   Genes: 2042034_._3_._peg_._1151

96. 11-methyl-dodecanoyl-ACP:malonyl-[acyl-carrier-protein] C-acyltransferase (decarboxylating) (rxn05400_c), EC 2.3.1.0
   Malonyl-acyl-carrierprotein- + 11-methyl-dodecanoyl-ACP => CO2 + ACP + 13-methyl-3-oxo-tetra-decanoyl-ACP  (cytosol)
   Genes: 2042034_._3_._peg_._1157 and 2042034_._3_._peg_._1161

97. 13-methyl-3-oxo-tetra-decanoyl-ACP:NADP+ oxidoreductase (rxn05401_c), EC 1.1.1.0
   NADPH + H+ + 13-methyl-3-oxo-tetra-decanoyl-ACP => NADP + 13-methyl-3-hydroxy-tetra-decanoyl-ACP  (cytosol)

98. 13-methyl-3-hydroxy-tetra-decanoyl-ACP hydro-lyase (rxn05402_c), EC 4.2.1.0
   13-methyl-3-hydroxy-tetra-decanoyl-ACP => H2O + 13-methyl-trans-tetra-dec-2-enoyl-ACP  (cytosol)

99. 13-methyl-trans-tetra-dec-2-enoyl-ACP:NAD+ oxidoreductase (A-specific) (rxn05443_c), EC 1.3.1.0
   NADH + H+ + 13-methyl-trans-tetra-dec-2-enoyl-ACP => NAD + 13-methyl-tetra-decanoyl-ACP  (cytosol)
   Genes: 2042034_._3_._peg_._1151

100. 13-methyl-tetra-decanoyl-ACP:malonyl-[acyl-carrier-protein] C-acyltransferase (decarboxylating) (rxn05404_c), EC 2.3.1.0
   Malonyl-acyl-carrierprotein- + 13-methyl-tetra-decanoyl-ACP => CO2 + ACP + 15-methyl-3-oxo-hexa-decanoyl-ACP  (cytosol)
   Genes: 2042034_._3_._peg_._1157 and 2042034_._3_._peg_._1161

101. 15-methyl-3-oxo-hexa-decanoyl-ACP:NADP+ oxidoreductase (rxn05405_c), EC 1.1.1.0
   NADPH + H+ + 15-methyl-3-oxo-hexa-decanoyl-ACP => NADP + 15-methyl-3-hydroxy-hexa-decanoyl-ACP  (cytosol)

102. 15-methyl-3-hydroxy-hexa-decanoyl-ACP hydro-lyase (rxn05406_c), EC 4.2.1.0
   15-methyl-3-hydroxy-hexa-decanoyl-ACP => H2O + 15-methyl-trans-hexa-dec-2-enoyl-ACP  (cytosol)

103. 15-methyl-trans-hexa-dec-2-enoyl-ACP:NAD+ oxidoreductase (A-specific) (rxn05444_c), EC 1.3.1.0
   NADH + H+ + 15-methyl-trans-hexa-dec-2-enoyl-ACP => NAD + 15-methyl-hexa-decanoyl-ACP  (cytosol)
   Genes: 2042034_._3_._peg_._1151

104. 4-methyl-3-oxo-hexanoyl-ACP:NADP+ oxidoreductase (rxn05360_c), EC 1.1.1.0
   NADPH + H+ + 4-methyl-3-oxo-hexanoyl-ACP => NADP + 4-methyl-3-hydroxy-hexanoyl-ACP  (cytosol)

105. 4-methyl-3-hydroxy-hexanoyl-ACP hydro-lyase (rxn05361_c), EC 4.2.1.0
   4-methyl-3-hydroxy-hexanoyl-ACP => H2O + 4-methyl-trans-hex-2-enoyl-ACP  (cytosol)

106. 4-methyl-trans-hex-2-enoyl-ACP:NAD+ oxidoreductase (A-specific) (rxn05433_c), EC 1.3.1.0
   NADH + H+ + 4-methyl-trans-hex-2-enoyl-ACP => NAD + 4-methyl-hexanoyl-ACP  (cytosol)
   Genes: 2042034_._3_._peg_._1151

107. 4-methyl-hexanoyl-ACP:malonyl-[acyl-carrier-protein] C-acyltransferase (decarboxylating) (rxn05363_c), EC 2.3.1.0
   Malonyl-acyl-carrierprotein- + 4-methyl-hexanoyl-ACP => CO2 + ACP + 6-methyl-3-oxo-octanoyl-ACP  (cytosol)
   Genes: 2042034_._3_._peg_._1157 and 2042034_._3_._peg_._1161

108. 6-methyl-3-oxo-octanoyl-ACP:NADP+ oxidoreductase (rxn05364_c), EC 1.1.1.0
   NADPH + H+ + 6-methyl-3-oxo-octanoyl-ACP => NADP + 6-methyl-3-hydroxy-octanoyl-ACP  (cytosol)

109. 6-methyl-3-hydroxy-octanoyl-ACP hydro-lyase (rxn05365_c), EC 4.2.1.0
   6-methyl-3-hydroxy-octanoyl-ACP => H2O + 6-methyl-trans-oct-2-enoyl-ACP  (cytosol)

110. 6-methyl-trans-oct-2-enoyl-ACP:NAD+ oxidoreductase (A-specific) (rxn05434_c), EC 1.3.1.0
   NADH + H+ + 6-methyl-trans-oct-2-enoyl-ACP => NAD + 6-methyl-octanoyl-ACP  (cytosol)
   Genes: 2042034_._3_._peg_._1151

111. 6-methyl-octanoyl-ACP:malonyl-[acyl-carrier-protein] C-acyltransferase (decarboxylating) (rxn05367_c), EC 2.3.1.0
   Malonyl-acyl-carrierprotein- + 6-methyl-octanoyl-ACP => CO2 + ACP + 8-methyl-3-oxo-decanoyl-ACP  (cytosol)
   Genes: 2042034_._3_._peg_._1157 and 2042034_._3_._peg_._1161

112. 8-methyl-3-oxo-decanoyl-ACP:NADP+ oxidoreductase (rxn05368_c), EC 1.1.1.0
   NADPH + H+ + 8-methyl-3-oxo-decanoyl-ACP => NADP + 8-methyl-3-hydroxy-decanoyl-ACP  (cytosol)

113. 8-methyl-3-hydroxy-decanoyl-ACP hydro-lyase (rxn05369_c), EC 4.2.1.0
   8-methyl-3-hydroxy-decanoyl-ACP => H2O + 8-methyl-trans-dec-2-enoyl-ACP  (cytosol)

114. 8-methyl-trans-dec-2-enoyl-ACP:NAD+ oxidoreductase (A-specific) (rxn05435_c), EC 1.3.1.0
   NADH + H+ + 8-methyl-trans-dec-2-enoyl-ACP => NAD + 8-methyl-decanoyl-ACP  (cytosol)
   Genes: 2042034_._3_._peg_._1151

115. 8-methyl-decanoyl-ACP:malonyl-[acyl-carrier-protein] C-acyltransferase (decarboxylating) (rxn05371_c), EC 2.3.1.0
   Malonyl-acyl-carrierprotein- + 8-methyl-decanoyl-ACP => CO2 + ACP + 10-methyl-3-oxo-dodecanoyl-ACP  (cytosol)
   Genes: 2042034_._3_._peg_._1157 and 2042034_._3_._peg_._1161

116. 10-methyl-3-oxo-dodecanoyl-ACP:NADP+ oxidoreductase (rxn05372_c), EC 1.1.1.0
   NADPH + H+ + 10-methyl-3-oxo-dodecanoyl-ACP => NADP + 10-methyl-3-hydroxy-dodecanoyl-ACP  (cytosol)

117. 10-methyl-3-hydroxy-dodecanoyl-ACP hydro-lyase (rxn05373_c), EC 4.2.1.0
   10-methyl-3-hydroxy-dodecanoyl-ACP => H2O + 10-methyl-trans-dodec-2-enoyl-ACP  (cytosol)

118. 10-methyl-trans-dodec-2-enoyl-ACP:NAD+ oxidoreductase (A-specific) (rxn05436_c), EC 1.3.1.0
   NADH + H+ + 10-methyl-trans-dodec-2-enoyl-ACP => NAD + 10-methyl-dodecanoyl-ACP  (cytosol)
   Genes: 2042034_._3_._peg_._1151

119. 10-methyl-dodecanoyl-ACP:malonyl-[acyl-carrier-protein] C-acyltransferase (decarboxylating) (rxn05375_c), EC 2.3.1.0
   Malonyl-acyl-carrierprotein- + 10-methyl-dodecanoyl-ACP => CO2 + ACP + 12-methyl-3-oxo-tetra-decanoyl-ACP  (cytosol)
   Genes: 2042034_._3_._peg_._1157 and 2042034_._3_._peg_._1161

120. 12-methyl-3-oxo-tetra-decanoyl-ACP:NADP+ oxidoreductase (rxn05376_c), EC 1.1.1.0
   NADPH + H+ + 12-methyl-3-oxo-tetra-decanoyl-ACP => NADP + 12-methyl-3-hydroxy-tetra-decanoyl-ACP  (cytosol)

121. 12-methyl-3-hydroxy-tetra-decanoyl-ACP hydro-lyase (rxn05377_c), EC 4.2.1.0
   12-methyl-3-hydroxy-tetra-decanoyl-ACP => H2O + 12-methyl-trans-tetra-dec-2-enoyl-ACP  (cytosol)

122. 12-methyl-trans-tetra-dec-2-enoyl-ACP:NAD+ oxidoreductase (A-specific) (rxn05437_c), EC 1.3.1.0
   NADH + H+ + 12-methyl-trans-tetra-dec-2-enoyl-ACP => NAD + 12-methyl-tetra-decanoyl-ACP  (cytosol)
   Genes: 2042034_._3_._peg_._1151

123. 12-methyl-tetra-decanoyl-ACP:malonyl-[acyl-carrier-protein] C-acyltransferase (decarboxylating) (rxn05379_c), EC 2.3.1.0
   Malonyl-acyl-carrierprotein- + 12-methyl-tetra-decanoyl-ACP => CO2 + ACP + 14-methyl-3-oxo-hexa-decanoyl-ACP  (cytosol)
   Genes: 2042034_._3_._peg_._1157 and 2042034_._3_._peg_._1161

124. 14-methyl-3-oxo-hexa-decanoyl-ACP:NADP+ oxidoreductase (rxn05380_c), EC 1.1.1.0
   NADPH + H+ + 14-methyl-3-oxo-hexa-decanoyl-ACP => NADP + 14-methyl-3-hydroxy-hexa-decanoyl-ACP  (cytosol)

125. 14-methyl-3-hydroxy-hexa-decanoyl-ACP hydro-lyase (rxn05381_c), EC 4.2.1.0
   14-methyl-3-hydroxy-hexa-decanoyl-ACP => H2O + 14-methyl-trans-hexa-dec-2-enoyl-ACP  (cytosol)

126. 14-methyl-trans-hexa-dec-2-enoyl-ACP:NAD+ oxidoreductase (A-specific) (rxn05438_c), EC 1.3.1.0
   NADH + H+ + 14-methyl-trans-hexa-dec-2-enoyl-ACP => NAD + 14-methyl-hexa-decanoyl-ACP  (cytosol)
   Genes: 2042034_._3_._peg_._1151

127. DNA replication (rxn13783_c)
   => DNA replication  (cytosol)
   Genes: 2042034_._3_._peg_._1080 and 2042034_._3_._peg_._1081 and 2042034_._3_._peg_._1084 and 2042034_._3_._peg_._1085 and 2042034_._3_._peg_._1087 and 2042034_._3_._peg_._1803 and 2042034_._3_._peg_._2142 and 2042034_._3_._peg_._2157 and 2042034_._3_._peg_._519 and 2042034_._3_._peg_._56 and 2042034_._3_._peg_._57 and 2042034_._3_._peg_._60 and 2042034_._3_._peg_._623 and 2042034_._3_._peg_._74 and 2042034_._3_._peg_._801 and 2042034_._3_._peg_._807 and 2042034_._3_._peg_._83 and 2042034_._3_._peg_._84 and 2042034_._3_._peg_._89

128. ATP:guanidinoethyyl-methyl-phosphate phosphotransferase (rxn03046_c), EC 2.7.3.7
   ATP + Guanidinoethyl methyl phosphate <=> ADP + H+ + N'-Phosphoguanidinoethyl methyl phosphate  (cytosol)
   Genes: 2042034_._3_._peg_._812

129. O-Succinylbenzoyl-CoA 1,4-dihydroxy-2-naphthoate-lyase (rxn02898_c), EC 4.1.3.36
   Succinylbenzoyl-CoA => CoA + 1-4-Dihydroxy-2-naphthoate  (cytosol)
   Genes: 2042034_._3_._peg_._427

130. ATP:D-ribose-5-phosphate 1-phosphotransferase (rxn00771_c), EC 2.7.1.18
   ATP + H+ + ribose-5-phosphate <=> ADP + Ribose 1,5-bisphosphate  (cytosol)
   Genes: 2042034_._3_._peg_._1829

131. isopentadecanoyl-lipoteichoic acid synthesis (n=24), linked, glucose substituted (rxn10304_c), EC 2.4.1.52
   24 UDP-glucose + Isopentadecanoyllipoteichoic acid (n=24), linked, unsubstituted <=> 24 UDP + Isopentadecanoyllipoteichoic acid (n=24), linked, glucose substituted  (cytosol)
   Genes: 2042034_._3_._peg_._1748

132. rxn03463 (rxn03463_c), EC 2.4.99.8
   CMP-N-acetylneuraminate + GT1a <=> CMP + H+ + GQ1  (cytosol)
   Genes: 2042034_._3_._peg_._2134

133. Lactose galactohydrolase (rxn00816_c), EC 3.2.1.108, 3.2.1.23
   H2O + LACT <=> D-Glucose + Galactose  (cytosol)
   Genes: 2042034_._3_._peg_._2052 or 2042034_._3_._peg_._1336 or 2042034_._3_._peg_._2051 or 2042034_._3_._peg_._1336

134. Maltodextrin glucosidase (maltopentaose) (rxn08934_c)
   H2O + Maltopentaose <=> D-Glucose + Maltotetraose  (cytosol)
   Genes: 2042034_._3_._peg_._1745

135. Maltodextrin glucosidase (maltohexaose) (rxn08935_c)
   H2O + Maltohexaose <=> D-Glucose + Maltopentaose  (cytosol)
   Genes: 2042034_._3_._peg_._1745

136. Maltodextrin glucosidase (maltotetraose) (rxn08933_c)
   H2O + Maltotetraose <=> D-Glucose + Amylotriose  (cytosol)
   Genes: 2042034_._3_._peg_._1745

137. D-glucose aldose-ketose-isomerase (rxn00223_c), EC 5.3.1.5
   D-Glucose <=> D-Fructose  (cytosol)
   Genes: 2042034_._3_._peg_._350

138. ATP:D-fructose 6-phosphotransferase (rxn00547_c), EC 2.7.1.1, 2.7.1.4
   ATP + D-Fructose <=> ADP + H+ + D-fructose-6-phosphate  (cytosol)
   Genes: 2042034_._3_._peg_._449

139. ITP:D-fructose-6-phosphate 1-phosphotransferase (rxn00557_c), EC 2.7.1.11
   ITP + D-fructose-6-phosphate <=> H+ + IDP + D-fructose-1,6-bisphosphate  (cytosol)
   Genes: 2042034_._3_._peg_._1630 or 2042034_._3_._peg_._741

140. UTP:D-fructose-6-phosphate 1-phosphotransferase (rxn00556_c), EC 2.7.1.11
   UTP + D-fructose-6-phosphate <=> UDP + H+ + D-fructose-1,6-bisphosphate  (cytosol)
   Genes: 2042034_._3_._peg_._1630 or 2042034_._3_._peg_._741

141. ADP:D-fructose-6-phosphate 1-phosphotransferase (rxn04043_c), EC 2.7.1.146
   ADP + D-fructose-6-phosphate <=> AMP + 2 H+ + D-fructose-1,6-bisphosphate  (cytosol)
   Genes: 2042034_._3_._peg_._334 or 2042034_._3_._peg_._744

142. CTP:D-fructose-6-phosphate 1-phosphotransferase (rxn00554_c), EC 2.7.1.11
   CTP + D-fructose-6-phosphate <=> H+ + CDP + D-fructose-1,6-bisphosphate  (cytosol)
   Genes: 2042034_._3_._peg_._1630 or 2042034_._3_._peg_._741